AGORA2 Escherichia coli DEC12E: Vitamin B6 metabolism
Organism: Escherichia coli DEC12E
15 reactions and 20 genes.

1. Erythrose 4-phosphate dehydrogenase (E4PD), EC 1.2.1.72
   D-Erythrose 4-phosphate + Water + Nicotinamide adenine dinucleotide ⇌ 4-Phospho-D-erythronate + 2 proton + Nicotinamide adenine dinucleotide - reduced  (cytosol)
   Genes: 868195.3.1424.peg

2. Erythronate 4-phosphate (4per) dehydrogenase (PERD), EC 1.1.1.290
   4-Phospho-D-erythronate + Nicotinamide adenine dinucleotide ⇌ proton + Nicotinamide adenine dinucleotide - reduced + 2-Oxo-3-hydroxy-4-phosphobutanoate  (cytosol)
   Genes: 868195.3.2812_3.peg

3. O-Phospho-4-hydroxy-L-threonine:2-oxoglutarate aminotransferase (OHPBAT), EC 2.6.1.52
   L-glutamate + 2-Oxo-3-hydroxy-4-phosphobutanoate ⇌ 2-Oxoglutarate + O-Phospho-4-hydroxy-L-threonine  (cytosol)
   Genes: 868195.3.831.peg

4. 4-Hydroxy-L-threonine synthase (4HTHRS), EC 4.2.3.1
   Water + O-Phospho-4-hydroxy-L-threonine → 4-Hydroxy-L-threonine + hydrogenphosphate  (cytosol)
   Genes: BE06_RS00600 or WP_000781067.1

5. NAD-dependent threonine 4-phosphate dehydrogenase (PHTHRDH), EC 1.1.1.262
   Nicotinamide adenine dinucleotide + O-Phospho-4-hydroxy-L-threonine ⇌ 2-Amino-3-oxo-4-phosphonooxybutyrate + proton + Nicotinamide adenine dinucleotide - reduced  (cytosol)
   Genes: 868195.3.165_6.peg

6. 4-hydroxythreonine-4-phosphate dehydrogenase (AMOPBHL), EC 1.1.1.262
   2-Amino-3-oxo-4-phosphonooxybutyrate + proton → 3-Amino-2-oxopropyl phosphate + Carbon dioxide  (cytosol)
   Genes: BE06_RS00865 or WP_000241259.1

7. pyridoxine 5-phosphate synthase (PDX5PSYN), EC 2.6.99.2
   3-Amino-2-oxopropyl phosphate + 1-deoxy-D-xylulose 5-phosphate → 2 Water + proton + Pyridoxine 5-phosphate + hydrogenphosphate  (cytosol)
   Genes: 868195.3.3049.peg

8. Pyridoxine 5-Phosphate Oxidase (PDX5PO), EC 1.4.3.5
   O2 + Pyridoxine 5-phosphate → Hydrogen peroxide + Pyridoxal 5-phosphate  (cytosol)
   Genes: 868195.3.1968.peg

9. Pyridoxal 5-Phosphate Phosphatase (PYDXPP), EC 3.1.3.74
   Water + Pyridoxal 5-phosphate → hydrogenphosphate + Pyridoxal  (cytosol)
   Genes: 868195.3.632_16.peg

10. Pyridoxal Kinase (PYDXK), EC 2.7.1.35
   ATP + Pyridoxal → ADP + proton + Pyridoxal 5-phosphate  (cytosol)
   Genes: 868195.3.1966_11.peg or 868195.3.2897_11.peg

11. pyridoxine 5-phosphate oxidase (anaerboic (PDX5PO2), EC 1.4.3.5
   Nicotinamide adenine dinucleotide + Pyridoxine 5-phosphate → proton + Nicotinamide adenine dinucleotide - reduced + Pyridoxal 5-phosphate  (cytosol)

12. 4-(phosphonooxy)threonine:NAD oxidoreductase (POTOR)
   Nicotinamide adenine dinucleotide + O-Phospho-4-hydroxy-L-threonine ⇌ 3-Amino-2-oxopropyl phosphate + Carbon dioxide + Nicotinamide adenine dinucleotide - reduced  (cytosol)
   Genes: WP_000241259.1 or BE06_RS00865

13. Pyridoxamine Kinase (PYDAMK), EC 2.7.1.35
   ATP + Pyridoxamine → ADP + proton + Pyridoxamine 5-phosphate  (cytosol)
   Genes: (BE06_RS10115 or WP_000789751.1 or BE06_RS14915) or (BE06_RS00595 or WP_000241660.1)

14. Pyridoxamine 5-Phosphate Oxidase (PYAM5POr), EC 1.4.3.5
   Water + O2 + Pyridoxamine 5-phosphate → Hydrogen peroxide + Ammonium + Pyridoxal 5-phosphate  (cytosol)
   Genes: BE06_RS10125 or WP_000634186.1

15. Pyridoxine Kinase (PYDXNK), EC 2.7.1.35
   ATP + Pyridoxine → ADP + proton + Pyridoxine 5-phosphate  (cytosol)
   Genes: (BE06_RS14915 or WP_000789751.1 or BE06_RS10115) or (BE06_RS00595 or WP_000241660.1)

Genes: BE06_RS00600, WP_000781067.1, BE06_RS00865, WP_000241259.1, 868195.3.1424.peg, 868195.3.831.peg, 868195.3.1968.peg, 868195.3.3049.peg, 868195.3.2812_3.peg, 868195.3.165_6.peg, BE06_RS10125, WP_000634186.1, BE06_RS10115, WP_000789751.1, BE06_RS14915, BE06_RS00595, WP_000241660.1, 868195.3.1966_11.peg, 868195.3.2897_11.peg, 868195.3.632_16.peg